One subsystem of Model Exported from COBRA Toolbox (hongzhonglu/yeast_GEM_multi_omics_analysis), a genome-scale metabolic model of Saccharomyces cerevisiae S288C: 4 reactions and 1 gene.

reaction | equation | compartment | EC | gene rule | PMID
4-hydroxybenzoate formation | 4-hydroxybenzoyl-CoA + H2O → 4-hydroxybenzoate + CoA + H+ | cytoplasm | - | - | -
geranylgeranyltranstransferase | geranylgeranyl diphosphate + isopentenyl diphosphate → diphosphate + pentaprenyl diphosphate | cytoplasm | - | - | -
chorismate pyruvate lyase | chorismate → 4-hydroxybenzoate + pyruvate | cytoplasm | - | - | -
NADPH2:quinone oxidoreductase | H+ + NADPH + 2 quinone ⇌ NADP(+) + 2 1,4-benzosemiquinone | cytoplasm | - | ZTA1 | -

Subsystem: Ubiquinone and other terpenoid-quinone biosynthesis